bin8.mdl (vicru93/Community-scale-metabolic-modelling-in-AD): Alternate Carbon Metabolism
Organism: an organism or community that the file does not name
7 reactions and 14 genes.
The model file names no subsystems; reactions are grouped by the subsystem or pathway that their identifiers have in BiGG, VMH, KEGG or MetaCyc, so a group may be only a fragment of its pathway.

reaction | equation | compartment | EC | gene rule | PMID
Arbutin 6-phosphate glucohydrolase | H2O + Arbutin-6P ⇌ D-glucose-6-phosphate + Quinol | cytosol | 3.2.1.86 | bin8_IDBA_re-assembly_contigs.fa_assembly.RAST.CDS.1191_mRNA and bin8_IDBA_re-assembly_contigs.fa_assembly.RAST.CDS.1646 and bin8_IDBA_re-assembly_contigs.fa_assembly.RAST.CDS.1191 and bin8_IDBA_re-assembly_contigs.fa_assembly.RAST.CDS.1646_mRNA | -
D-glucose aldose-ketose-isomerase | D-Glucose ⇌ D-Fructose | cytosol | 5.3.1.5 | bin8_IDBA_re-assembly_contigs.fa_assembly.RAST.CDS.633 | -
ATP:D-fructose 6-phosphotransferase | ATP + D-Fructose → ADP + H+ + D-fructose-6-phosphate | cytosol | 2.7.1.4, 2.7.1.1 | bin8_IDBA_re-assembly_contigs.fa_assembly.RAST.CDS.1168 and bin8_IDBA_re-assembly_contigs.fa_assembly.RAST.CDS.1168_mRNA | -
D-mannose-6-phosphate aldose-ketose-isomerase | D-mannose-6-phosphate ⇌ D-fructose-6-phosphate | cytosol | 5.3.1.8 | bin8_IDBA_re-assembly_contigs.fa_assembly.RAST.CDS.964 and bin8_IDBA_re-assembly_contigs.fa_assembly.RAST.CDS.964_mRNA and bin8_IDBA_re-assembly_contigs.fa_assembly.RAST.CDS.814 | -
Glycerone phosphate phosphohydrolase (alkaline optimum) | H2O + Glycerone-phosphate → Phosphate + Glycerone | cytosol | 3.1.3.2, 3.1.3.1 | bin8_IDBA_re-assembly_contigs.fa_assembly.RAST.CDS.369 and bin8_IDBA_re-assembly_contigs.fa_assembly.RAST.CDS.369_mRNA | -
Maltodextrin phosphorylase (maltohexaose) | Phosphate + Maltohexaose ⇌ Glucose-1-phosphate + Maltopentaose | cytosol | - | bin8_IDBA_re-assembly_contigs.fa_assembly.RAST.CDS.1078 and bin8_IDBA_re-assembly_contigs.fa_assembly.RAST.CDS.1078_mRNA | -
Maltodextrin phosphorylase (maltopentaose) | Phosphate + Maltopentaose ⇌ Glucose-1-phosphate + Maltotetraose | cytosol | - | bin8_IDBA_re-assembly_contigs.fa_assembly.RAST.CDS.1078 and bin8_IDBA_re-assembly_contigs.fa_assembly.RAST.CDS.1078_mRNA | -